Pseudomonas_A_stutzeri_MAG_01_testmultiplegenomes (TheMEMOLab/SalmonMicrobialGenomeAtlas_SMGA): Purine synthesis
Organism: an organism or community that the file does not name
14 reactions and 13 genes.

reaction | equation | compartment | EC | gene rule | PMID
adenylsuccinate lyase | N6-(1,2-Dicarboxyethyl)-AMP <=> AMP + Fumarate | cytosol | 4.3.2.2 | Pseudomonas_A_stutzeri_MAG_01__testmultiplegenomes.RAST.CDS.3582 or Pseudomonas_A_stutzeri_MAG_01__testmultiplegenomes.RAST.CDS.3582 | -
adenylosuccinate lyase | (S)-2-[5-Amino-1-(5-phospho-D-ribosyl)imidazole-4-carboxamido]succinate <=> 5-Amino-1-(5-Phospho-D-ribosyl)imidazole-4-carboxamide + Fumarate | cytosol | 4.3.2.2 | Pseudomonas_A_stutzeri_MAG_01__testmultiplegenomes.RAST.CDS.3582 | -
Phosphoribosylaminoimidazolecarboxamide Formyltransferase | 10-Formyltetrahydrofolate + 5-Amino-1-(5-Phospho-D-ribosyl)imidazole-4-carboxamide <=> 5-Formamido-1-(5-phospho-D-ribosyl)imidazole-4-carboxamide + 5,6,7,8-Tetrahydrofolate | cytosol | 2.1.2.3 | Pseudomonas_A_stutzeri_MAG_01__testmultiplegenomes.RAST.CDS.871 | -
IMP Cyclohydrolase | H2O + IMP <=> 5-Formamido-1-(5-phospho-D-ribosyl)imidazole-4-carboxamide | cytosol | 2.1.2.3, 3.5.4.10 | Pseudomonas_A_stutzeri_MAG_01__testmultiplegenomes.RAST.CDS.871 | -
1-(5-Phosphoribosyl)-5-amino-4-imidazolecarboxamide:pyrophosphate phosphoribosyltransferase | 5-Amino-4-imidazolecarboxyamide + 5-Phospho-alpha-D-ribose 1-diphosphate => 5-Amino-1-(5-Phospho-D-ribosyl)imidazole-4-carboxamide + H+ + Diphosphate | cytosol | - | Pseudomonas_A_stutzeri_MAG_01__testmultiplegenomes.RAST.CDS.1107 | -
phosphoribosylaminoimidazole carboxylase (mutase rxn) | 5-amino-1-(5-phospho-D-ribosyl)imidazole-4-carboxylate <=> 5-phosphoribosyl-5-carboxyaminoimidazole | cytosol | 5.4.99.18 | Pseudomonas_A_stutzeri_MAG_01__testmultiplegenomes.RAST.CDS.784 | -
Glutamine Phosphoribosyldiphosphate Amidotransferase | L-glutamine + H2O + 5-Phospho-alpha-D-ribose 1-diphosphate => L-glutamate + Diphosphate + 5-Phospho-beta-D-ribosylamine | cytosol | 2.4.2.14 | Pseudomonas_A_stutzeri_MAG_01__testmultiplegenomes.RAST.CDS.1151 | -
phosphoribosylglycinamide synthetase | ATP + Glycine + 5-Phospho-beta-D-ribosylamine => ADP + N1-(5-Phospho-D-ribosyl)glycinamide + H+ + phosphate | cytosol | - | Pseudomonas_A_stutzeri_MAG_01__testmultiplegenomes.RAST.CDS.870 | -
phosphoribosylglycinamide formyltransferase, irreversible | 10-Formyltetrahydrofolate + N1-(5-Phospho-D-ribosyl)glycinamide => N2-Formyl-N1-(5-phospho-D-ribosyl)glycinamide + H+ + 5,6,7,8-Tetrahydrofolate | cytosol | - | Pseudomonas_A_stutzeri_MAG_01__testmultiplegenomes.RAST.CDS.4103 | -
Phosphoribosylformylglycinamidine Synthase | ATP + N2-Formyl-N1-(5-phospho-D-ribosyl)glycinamide + L-glutamine + H2O => ADP + 2-(Formamido)-N1-(5-phospho-D-ribosyl)acetamidine + L-glutamate + H+ + phosphate | cytosol | 6.3.5.3 | (Pseudomonas_A_stutzeri_MAG_01__testmultiplegenomes.RAST.CDS.923 or Pseudomonas_A_stutzeri_MAG_01__testmultiplegenomes.RAST.CDS.3659) and (Pseudomonas_A_stutzeri_MAG_01__testmultiplegenomes.RAST.CDS.3659 or Pseudomonas_A_stutzeri_MAG_01__testmultiplegenomes.RAST.CDS.923) | -
phosphoribosylaminoimidazole synthase | ATP + 2-(Formamido)-N1-(5-phospho-D-ribosyl)acetamidine => ADP + 5-amino-1-(5-phospho-D-ribosyl)imidazole + 2 H+ + phosphate | cytosol | 6.3.3.1 | Pseudomonas_A_stutzeri_MAG_01__testmultiplegenomes.RAST.CDS.4104 | -
phosphoribosylaminoimidazole carboxylase | 5-amino-1-(5-phospho-D-ribosyl)imidazole + ATP + Bicarbonate => 5-phosphoribosyl-5-carboxyaminoimidazole + ADP + H+ + phosphate | cytosol | 6.3.4.18 | Pseudomonas_A_stutzeri_MAG_01__testmultiplegenomes.RAST.CDS.785 | -
GAR transformylase-T | ATP + Formate + N1-(5-Phospho-D-ribosyl)glycinamide => ADP + N2-Formyl-N1-(5-phospho-D-ribosyl)glycinamide + H+ + phosphate | cytosol | 2.1.2, 2.1.2.- | Pseudomonas_A_stutzeri_MAG_01__testmultiplegenomes.RAST.CDS.3562 | -
phosphoribosylaminoimidazolesuccinocarboxamide synthase | 5-amino-1-(5-phospho-D-ribosyl)imidazole-4-carboxylate + L-aspartate + ATP => (S)-2-[5-Amino-1-(5-phospho-D-ribosyl)imidazole-4-carboxamido]succinate + ADP + H+ + phosphate | cytosol | 6.3.2.6 | Pseudomonas_A_stutzeri_MAG_01__testmultiplegenomes.RAST.CDS.3766 | -

Genes: Pseudomonas_A_stutzeri_MAG_01__testmultiplegenomes.RAST.CDS.3582, Pseudomonas_A_stutzeri_MAG_01__testmultiplegenomes.RAST.CDS.1107, Pseudomonas_A_stutzeri_MAG_01__testmultiplegenomes.RAST.CDS.871, Pseudomonas_A_stutzeri_MAG_01__testmultiplegenomes.RAST.CDS.785, Pseudomonas_A_stutzeri_MAG_01__testmultiplegenomes.RAST.CDS.784, Pseudomonas_A_stutzeri_MAG_01__testmultiplegenomes.RAST.CDS.4103, Pseudomonas_A_stutzeri_MAG_01__testmultiplegenomes.RAST.CDS.3562, Pseudomonas_A_stutzeri_MAG_01__testmultiplegenomes.RAST.CDS.1151, Pseudomonas_A_stutzeri_MAG_01__testmultiplegenomes.RAST.CDS.870, Pseudomonas_A_stutzeri_MAG_01__testmultiplegenomes.RAST.CDS.4104, Pseudomonas_A_stutzeri_MAG_01__testmultiplegenomes.RAST.CDS.3766, Pseudomonas_A_stutzeri_MAG_01__testmultiplegenomes.RAST.CDS.923, Pseudomonas_A_stutzeri_MAG_01__testmultiplegenomes.RAST.CDS.3659